Microbial metabolism in diverse environments - Corynebacterium kutscheri
KEGG pathway cku01120
Organism: Corynebacterium kutscheri (Prokaryotes > Bacteria > Actinomycetota > Corynebacterium)
The steps and any description are KEGG's general ones. This genome's genes are matched to them by orthology.
Class: Pathway map

Pentose phosphate pathway, non-oxidative phase, fructose-6P => ribose-5P (module M00007, complete in this genome):
(1) D-Fructose 6-phosphate + D-Glyceraldehyde 3-phosphate <=> D-Erythrose 4-phosphate + D-Xylulose 5-phosphate (R01067, EC 2.2.1.1). Catalysed by transketolase: tkt (UL82_05500).
(2) D-Erythrose 4-phosphate + D-Fructose 6-phosphate <=> Sedoheptulose 7-phosphate + D-Glyceraldehyde 3-phosphate. Sedoheptulose 7-phosphate + D-Glyceraldehyde 3-phosphate <=> D-Erythrose 4-phosphate + D-Fructose 6-phosphate (R08575, EC 2.2.1.2). Catalysed by transaldolase: tal (UL82_05505).
(3) Sedoheptulose 7-phosphate + D-Glyceraldehyde 3-phosphate <=> D-Ribose 5-phosphate + D-Xylulose 5-phosphate (R01641, EC 2.2.1.1). Catalysed by transketolase: tkt.
(4) D-Xylulose 5-phosphate <=> D-Ribulose 5-phosphate. D-Ribulose 5-phosphate <=> D-Xylulose 5-phosphate (R01529, EC 5.1.3.1). Catalysed by ribulose-phosphate 3-epimerase: rpe (UL82_05595).
(5) D-Ribulose 5-phosphate <=> D-Ribose 5-phosphate. D-Ribose 5-phosphate <=> D-Ribulose 5-phosphate (R01056, EC 5.3.1.6). Catalysed by ribose 5-phosphate isomerase B: rpiB (UL82_03360).

Phosphate acetyltransferase-acetate kinase pathway, acetyl-CoA => acetate (module M00579, complete in this genome):
(1) Acetyl-CoA <=> Acetyl phosphate. Acetyl-CoA + Orthophosphate <=> CoA + Acetyl phosphate (R00230, EC 2.3.1.8). Catalysed by phosphate acetyltransferase: pta (UL82_09375).
(2) Acetyl phosphate <=> Acetate. ATP + Acetate <=> ADP + Acetyl phosphate (R00315, EC 2.7.2.1). Catalysed by acetate kinase: ackA (UL82_09370).

CAM (Crassulacean acid metabolism), dark (module M00168, complete in this genome):
(1) Phosphoenolpyruvate + CO2 <=> Oxaloacetate. Orthophosphate + Oxaloacetate <=> H2O + Phosphoenolpyruvate + CO2 (R00345, EC 4.1.1.31). Catalysed by phosphoenolpyruvate carboxylase: ppc (UL82_05530).
(2) Oxaloacetate <=> (S)-Malate. (S)-Malate + NAD+ <=> Oxaloacetate + NADH + H+ (R00342, EC 1.1.1.37). Catalysed by malate dehydrogenase: mdh (UL82_03410).

Pentose phosphate pathway (Pentose phosphate cycle) (module M00004, partly present):
(1) beta-D-Glucose 6-phosphate <=> D-Glucono-1,5-lactone 6-phosphate. beta-D-Glucose 6-phosphate + NADP+ <=> D-Glucono-1,5-lactone 6-phosphate + NADPH + H+ (R02736, EC 1.1.1.363, 1.1.1.49). Catalysed by glucose-6-phosphate 1-dehydrogenase: zwf (UL82_05510). Alternatively: beta-D-Glucose 6-phosphate + NAD+ <=> D-Glucono-1,5-lactone 6-phosphate + NADH + H+ (R10907, EC 1.1.1.363). Catalysed by glucose-6-phosphate 1-dehydrogenase: zwf.
(2) D-Glucono-1,5-lactone 6-phosphate <=> 6-Phospho-D-gluconate. Reaction R02035. No gene is listed for this step.
(3) 6-Phospho-D-gluconate <=> D-Ribulose 5-phosphate. 6-Phospho-D-gluconate + NADP+ <=> D-Ribulose 5-phosphate + CO2 + NADPH + H+ (R01528, EC 1.1.1.44). Catalysed by 6-phosphogluconate dehydrogenase: yqjI (UL82_05025). Alternatively: 6-Phospho-D-gluconate + NAD+ <=> D-Ribulose 5-phosphate + CO2 + NADH + H+ (R10221, EC 1.1.1.343). Catalysed by 6-phosphogluconate dehydrogenase: yqjI.
(4) D-Ribulose 5-phosphate <=> D-Xylulose 5-phosphate. Reaction R01529 (rpe), as in step 4 of module M00007.
(5) From the product of step 3: D-Ribulose 5-phosphate <=> D-Ribose 5-phosphate. Reaction R01056 (rpiB), as in step 5 of module M00007.
(6) D-Ribose 5-phosphate + D-Xylulose 5-phosphate <=> Sedoheptulose 7-phosphate + D-Glyceraldehyde 3-phosphate. Reaction R01641 (tkt), as in step 3 of module M00007.
(7) Sedoheptulose 7-phosphate + D-Glyceraldehyde 3-phosphate <=> D-Erythrose 4-phosphate + D-Fructose 6-phosphate. Reaction R08575 (tal), as in step 2 of module M00007.
(8) D-Erythrose 4-phosphate + D-Xylulose 5-phosphate <=> D-Fructose 6-phosphate + D-Glyceraldehyde 3-phosphate. Reaction R01067 (tkt), as in step 1 of module M00007.
(9) D-Fructose 6-phosphate <=> alpha-D-Glucose 6-phosphate. alpha-D-Glucose 6-phosphate <=> D-Fructose 6-phosphate (R13199, EC 5.3.1.9). Catalysed by glucose-6-phosphate isomerase: pgi (UL82_08515).
(10) alpha-D-Glucose 6-phosphate <=> beta-D-Glucose 6-phosphate (R02739, EC 5.3.1.9). Catalysed by glucose-6-phosphate isomerase: pgi.

Reductive pentose phosphate cycle (Calvin cycle) (module M00165, partly present):
(1) CO2 + D-Ribulose 1,5-bisphosphate <=> 3-Phospho-D-glycerate. Reaction R00024. No gene is listed for this step.
(2) 3-Phospho-D-glycerate <=> 3-Phospho-D-glyceroyl phosphate. ATP + 3-Phospho-D-glycerate <=> ADP + 3-Phospho-D-glyceroyl phosphate (R01512, EC 2.7.2.3). Catalysed by phosphoglycerate kinase: pgk (UL82_05540).
(3) 3-Phospho-D-glyceroyl phosphate <=> D-Glyceraldehyde 3-phosphate. D-Glyceraldehyde 3-phosphate + Orthophosphate + NAD+ <=> 3-Phospho-D-glyceroyl phosphate + NADH + H+ (R01061, EC 1.2.1.12). Catalysed by glyceraldehyde 3-phosphate dehydrogenase (phosphorylating): gap (UL82_05545), gapB (UL82_08265).
(4) D-Glyceraldehyde 3-phosphate <=> Glycerone phosphate (R01015, EC 5.3.1.1). Catalysed by triosephosphate isomerase (TIM): tpiA (UL82_05535).
(5) D-Glyceraldehyde 3-phosphate + Glycerone phosphate <=> D-Fructose 1,6-bisphosphate. D-Fructose 1,6-bisphosphate <=> Glycerone phosphate + D-Glyceraldehyde 3-phosphate (R01068, EC 4.1.2.13). Catalysed by fructose-bisphosphate aldolase, class II: fba (UL82_09425).
(6) D-Fructose 1,6-bisphosphate <=> D-Fructose 6-phosphate. D-Fructose 1,6-bisphosphate + H2O <=> D-Fructose 6-phosphate + Orthophosphate (R00762, EC 3.1.3.11). Catalysed by fructose-1,6-bisphosphatase II: glpX (UL82_07995).
(7) D-Fructose 6-phosphate + D-Glyceraldehyde 3-phosphate <=> D-Erythrose 4-phosphate + D-Xylulose 5-phosphate. Reaction R01067 (tkt), as in step 1 of module M00007.
(8) D-Erythrose 4-phosphate + Glycerone phosphate <=> Sedoheptulose 1,7-bisphosphate. Sedoheptulose 1,7-bisphosphate <=> Glycerone phosphate + D-Erythrose 4-phosphate (R01829, EC 4.1.2.13). Catalysed by fructose-bisphosphate aldolase, class II: fba.
(9) From the product of step 7: D-Erythrose 4-phosphate + D-Fructose 6-phosphate <=> Sedoheptulose 7-phosphate + D-Glyceraldehyde 3-phosphate. Reaction R08575 (tal), as in step 2 of module M00007.
(10) From the product of step 8: Sedoheptulose 1,7-bisphosphate <=> Sedoheptulose 7-phosphate. Reaction R01845. No gene is listed for this step.
(11) Sedoheptulose 7-phosphate + D-Glyceraldehyde 3-phosphate <=> D-Ribose 5-phosphate + D-Xylulose 5-phosphate. Reaction R01641 (tkt), as in step 3 of module M00007.
(12) D-Ribose 5-phosphate <=> D-Ribulose 5-phosphate. Reaction R01056 (rpiB), as in step 5 of module M00007.
(13) From the product of step 11: D-Xylulose 5-phosphate <=> D-Ribulose 5-phosphate. Reaction R01529 (rpe), as in step 4 of module M00007.
(14) D-Ribulose 5-phosphate <=> D-Ribulose 1,5-bisphosphate. Reaction R01523. No gene is listed for this step.

Methylcitrate cycle (module M00982, partly present):
(1) Oxaloacetate + Propanoyl-CoA <=> 2-Methylcitrate. Reaction R00931. No gene is listed for this step.
(2) 2-Methylcitrate <=> 2-Methyl-trans-aconitate. Reaction R11263. No gene is listed for this step.
(3) 2-Methyl-trans-aconitate <=> (Z)-But-2-ene-1,2,3-tricarboxylate. Reaction R11264. No gene is listed for this step.
(4) (Z)-But-2-ene-1,2,3-tricarboxylate <=> (2S,3R)-3-Hydroxybutane-1,2,3-tricarboxylate. (2S,3R)-3-Hydroxybutane-1,2,3-tricarboxylate <=> (Z)-But-2-ene-1,2,3-tricarboxylate + H2O (R04425, EC 4.2.1.99). Catalysed by aconitate hydratase A / 2-methylisocitrate dehydratase: acn (UL82_05370).
(5) (2S,3R)-3-Hydroxybutane-1,2,3-tricarboxylate <=> Succinate. Reaction R00409. No gene is listed for this step.
(6) Succinate <=> Fumarate. Quinone + Succinate <=> Hydroquinone + Fumarate (R02164, EC 1.3.5.1). Catalysed by succinate dehydrogenase flavoprotein subunit: sdhA (UL82_01130); succinate dehydrogenase iron-sulfur subunit: UL82_01135; succinate dehydrogenase cytochrome b subunit: UL82_01125.
(7) Fumarate <=> (S)-Malate. (S)-Malate <=> Fumarate + H2O (R01082, EC 4.2.1.2). Catalysed by fumarate hydratase, class II: fumC (UL82_08000).
(8) (S)-Malate <=> Oxaloacetate. Reaction R00342 (mdh), as in step 2 of module M00168. Alternatively: (S)-Malate + Quinone <=> Oxaloacetate + Hydroquinone (R00361, EC 1.1.5.4). Catalysed by malate dehydrogenase (quinone): mqo (UL82_06450).

Denitrification, nitrate => nitrogen (module M00529, partly present):
(1) Nitrate <=> Nitrite. Nitrite + Acceptor + H2O <=> Nitrate + Reduced acceptor (R00798, EC 1.7.99.-). Catalysed by nitrate reductase / nitrite oxidoreductase, alpha subunit: UL82_10570, UL82_10575; nitrate reductase / nitrite oxidoreductase, beta subunit: narH (UL82_10565); nitrate reductase gamma subunit: narX (UL82_10555).
(2) Nitrite <=> Nitric oxide. Nitric oxide + H2O + Ferricytochrome c <=> Nitrite + Ferrocytochrome c + H+ (R00783, EC 1.7.2.1). Catalysed by nitrite reductase (NO-forming): UL82_10135. Alternatively: Nitric oxide + H2O + Oxidized azurin <=> Nitrite + Reduced azurin + H+ (R00785, EC 1.7.2.1). Catalysed by nitrite reductase (NO-forming): UL82_10135.
(3) Nitric oxide <=> Nitrous oxide. Reaction R00294. No gene is listed for this step.
(4) Nitrous oxide <=> Nitrogen. Reaction R02804. No gene is listed for this step.

Further reactions:
  Acetyl-CoA <=> Malonyl-CoA. ATP + Acetyl-CoA + HCO3- <=> ADP + Orthophosphate + Malonyl-CoA (R00742, EC 6.4.1.2). Catalysed by acetyl-CoA/propionyl-CoA/long-chain acyl-CoA carboxylase, biotin carboxylase, biotin carboxyl carrier protein: bccA (UL82_02255).
  Propanoyl-CoA <=> (S)-Methylmalonyl-CoA. ATP + Propanoyl-CoA + HCO3- <=> ADP + Orthophosphate + (S)-Methylmalonyl-CoA (R01859, EC 6.4.1.3). Catalysed by acetyl-CoA/propionyl-CoA/long-chain acyl-CoA carboxylase, biotin carboxylase, biotin carboxyl carrier protein: bccA; propionyl-CoA/long-chain acyl-CoA carboxylase carboxyl transferase subunit: UL82_02285, UL82_02290; acyl-CoA carboxylase epsilon subunit: UL82_02280.
  (S)-Methylmalonyl-CoA <=> (R)-Methylmalonyl-CoA. (R)-Methylmalonyl-CoA <=> (S)-Methylmalonyl-CoA (R02765, EC 5.1.99.1). Catalysed by methylmalonyl-CoA/ethylmalonyl-CoA epimerase: UL82_07305.
  (R)-Methylmalonyl-CoA <=> Succinyl-CoA (R00833, EC 5.4.99.2). Catalysed by methylmalonyl-CoA mutase: mutB (UL82_05315), mutA (UL82_05320).
  2-Oxoglutarate <=> Isocitrate. Isocitrate + NADP+ <=> 2-Oxoglutarate + CO2 + NADPH + H+ (R00267, EC 1.1.1.42). Catalysed by isocitrate dehydrogenase: icd (UL82_02175).
  Isocitrate <=> cis-Aconitate. Isocitrate <=> cis-Aconitate + H2O (R01900, EC 4.2.1.3). Catalysed by aconitate hydratase: acn.
  cis-Aconitate <=> Citrate. Citrate <=> cis-Aconitate + H2O (R01325, EC 4.2.1.3). Catalysed by aconitate hydratase: acn.
  (2S)-Ethylmalonyl-CoA <=> (2R)-Ethylmalonyl-CoA (R09979, EC 5.1.99.1). Catalysed by methylmalonyl-CoA/ethylmalonyl-CoA epimerase: UL82_07305.
  Oxaloacetate + Acetyl-CoA <=> Citrate. Citrate + CoA <=> Acetyl-CoA + H2O + Oxaloacetate (R00351, EC 2.3.3.1). Catalysed by citrate synthase: gltA (UL82_08625).
  Isocitrate <=> Oxalosuccinate. Isocitrate + NADP+ <=> Oxalosuccinate + NADPH + H+ (R01899, EC 1.1.1.42). Catalysed by isocitrate dehydrogenase: icd.
  Oxalosuccinate <=> 2-Oxoglutarate. Oxalosuccinate <=> 2-Oxoglutarate + CO2 (R00268, EC 1.1.1.42). Catalysed by isocitrate dehydrogenase: icd.
  2-Oxoglutarate <=> L-Glutamate. L-Glutamate + NADP+ + H2O <=> 2-Oxoglutarate + Ammonia + NADPH + H+ (R00248, EC 1.4.1.4). Catalysed by glutamate dehydrogenase (NADP+): gdh (UL82_06690).
  5-Oxopentanoate <=> Glutarate. 5-Oxopentanoate + NAD+ + H2O <=> Glutarate + NADH + H+ (R02401, EC 1.2.1.20). Catalysed by succinate-semialdehyde dehydrogenase / glutarate-semialdehyde dehydrogenase: gabD (UL82_10470).
  Glycine <=> L-Serine. 5,10-Methylenetetrahydrofolate + Glycine + H2O <=> Tetrahydrofolate + L-Serine (R00945, EC 2.1.2.1). Catalysed by glycine hydroxymethyltransferase: glyA (UL82_08055).
  D-Glycerate <=> 2-Phospho-D-glycerate. D-Glycerate + ATP <=> 2-Phospho-D-glycerate + ADP (R08572, EC 2.7.1.165). Catalysed by glycerate 2-kinase: UL82_06695.
  2-Phospho-D-glycerate <=> Phosphoenolpyruvate. 2-Phospho-D-glycerate <=> Phosphoenolpyruvate + H2O (R00658, EC 4.2.1.11). Catalysed by enolase 1/2/3: eno (UL82_08160).
  Formate + Tetrahydrofolate <=> 10-Formyltetrahydrofolate. Tetrahydrofolate + Formate + ATP <=> ADP + Orthophosphate + 10-Formyltetrahydrofolate (R00943, EC 6.3.4.3). Catalysed by formate--tetrahydrofolate ligase: fhs (UL82_05220).
  10-Formyltetrahydrofolate <=> 5,10-Methenyltetrahydrofolate. 5,10-Methenyltetrahydrofolate + H2O <=> 10-Formyltetrahydrofolate + H+ (R01655, EC 3.5.4.9). Catalysed by methylenetetrahydrofolate dehydrogenase (NADP+) / methenyltetrahydrofolate cyclohydrolase: folD (UL82_02125).
  5,10-Methenyltetrahydrofolate <=> 5,10-Methylenetetrahydrofolate. 5,10-Methylenetetrahydrofolate + NADP+ <=> 5,10-Methenyltetrahydrofolate + NADPH (R01220, EC 1.5.1.5). Catalysed by methylenetetrahydrofolate dehydrogenase (NADP+) / methenyltetrahydrofolate cyclohydrolase: folD.
  (2R)-3-Sulfolactate <=> 3-Sulfopyruvate. (2R)-3-Sulfolactate + NAD+ <=> 3-Sulfopyruvate + NADH + H+ (R07136, EC 1.1.1.37). Catalysed by malate dehydrogenase: mdh.
  L-Aspartate <=> 4-Phospho-L-aspartate. ATP + L-Aspartate <=> ADP + 4-Phospho-L-aspartate (R00480, EC 2.7.2.4). Catalysed by aspartate kinase: lysC (UL82_00780).
  4-Phospho-L-aspartate <=> L-Aspartate 4-semialdehyde. L-Aspartate 4-semialdehyde + Orthophosphate + NADP+ <=> 4-Phospho-L-aspartate + NADPH + H+ (R02291, EC 1.2.1.11). Catalysed by aspartate-semialdehyde dehydrogenase: asd (UL82_00790).
  D-Fructose 6-phosphate <=> D-Fructose 1,6-bisphosphate. ATP + D-Fructose 6-phosphate <=> ADP + D-Fructose 1,6-bisphosphate (R00756, EC 2.7.1.11). Catalysed by ATP-dependent phosphofructokinase / diphosphate-dependent phosphofructokinase: pfkA (UL82_04060).
  Nitrate <=> Nitrite. Nitrate + Hydroquinone <=> Nitrite + Quinone + H2O (R09497, EC 1.7.5.1). Catalysed by nitrate reductase / nitrite oxidoreductase, alpha subunit: UL82_10570, UL82_10575; nitrate reductase / nitrite oxidoreductase, beta subunit: narH; nitrate reductase gamma subunit: narX.
  Acetaldehyde <=> Acetate. Acetaldehyde + NADP+ + H2O <=> Acetate + NADPH + H+ (R00711, EC 1.2.1.-). Catalysed by aldehyde dehydrogenase: aldA (UL82_09520).
  Succinate <=> Succinyl-CoA. Succinyl-CoA + Acetate <=> Acetyl-CoA + Succinate (R10343, EC 2.8.3.18). Catalysed by succinyl-CoA:acetate CoA-transferase: cat1 (UL82_02895).
  Pyruvate <=> Phosphoenolpyruvate. ATP + Pyruvate <=> ADP + Phosphoenolpyruvate (R00200, EC 2.7.1.40). Catalysed by pyruvate kinase: pyk (UL82_06720).
  Pyruvate <=> Acetyl-CoA. Pyruvate + CoA + NAD+ <=> Acetyl-CoA + CO2 + NADH + H+ (R00209, EC 1.2.1.104). Catalysed by pyruvate dehydrogenase E1 component: aceE (UL82_03790); dihydrolipoyl dehydrogenase: lpd (UL82_01120); pyruvate dehydrogenase E2 component (dihydrolipoyllysine-residue acetyltransferase): aceF (UL82_07215).
  Succinate semialdehyde <=> Succinate. Succinate semialdehyde + NAD+ + H2O <=> Succinate + NADH + H+ (R00713, EC 1.2.1.16). Catalysed by succinate-semialdehyde dehydrogenase / glutarate-semialdehyde dehydrogenase: gabD.
  Succinate semialdehyde <=> Succinate. Succinate semialdehyde + NADP+ + H2O <=> Succinate + NADPH + H+ (R00714, EC 1.2.1.16, 1.2.1.79). Catalysed by succinate-semialdehyde dehydrogenase / glutarate-semialdehyde dehydrogenase: gabD.
  Oxaloacetate <=> Phosphoenolpyruvate. GTP + Oxaloacetate <=> GDP + Phosphoenolpyruvate + CO2 (R00431, EC 4.1.1.32). Catalysed by phosphoenolpyruvate carboxykinase (GTP): pckG (UL82_09880).
  Oxaloacetate <=> Phosphoenolpyruvate. ITP + Oxaloacetate <=> IDP + Phosphoenolpyruvate + CO2 (R00726, EC 4.1.1.32). Catalysed by phosphoenolpyruvate carboxykinase (GTP): pckG.
  2-Oxoglutarate <=> Succinyl-CoA. 2-Oxoglutarate + CoA + NAD+ <=> Succinyl-CoA + CO2 + NADH + H+ (R08549, EC 1.2.1.105). Catalysed by dihydrolipoyl dehydrogenase: lpd; multifunctional 2-oxoglutarate metabolism enzyme: odhA (UL82_07655).
  L-Glutamate <=> L-Glutamyl-tRNA(Glu). tRNA(Glu) + L-Glutamate + ATP <=> L-Glutamyl-tRNA(Glu) + Diphosphate + AMP (R05578, EC 6.1.1.17). Catalysed by glutamyl-tRNA synthetase: gluQ (UL82_00660), gltX (UL82_04215).
  L-Glutamyl-tRNA(Glu) <=> (S)-4-Amino-5-oxopentanoate. L-Glutamyl-tRNA(Glu) + NADPH + H+ <=> (S)-4-Amino-5-oxopentanoate + tRNA(Glu) + NADP+ (R04109, EC 1.2.1.70). Catalysed by glutamyl-tRNA reductase: hemA (UL82_01250).
  (S)-4-Amino-5-oxopentanoate <=> 5-Aminolevulinate. 5-Aminolevulinate <=> (S)-4-Amino-5-oxopentanoate (R02272, EC 5.4.3.8). Catalysed by glutamate-1-semialdehyde 2,1-aminomutase: hemL (UL82_01290).
  5-Aminolevulinate <=> Porphobilinogen. 2 5-Aminolevulinate <=> Porphobilinogen + 2 H2O (R00036, EC 4.2.1.24). Catalysed by porphobilinogen synthase: hemB (UL82_01265).
  Porphobilinogen <=> Hydroxymethylbilane. 4 Porphobilinogen + H2O <=> Hydroxymethylbilane + 4 Ammonia (R00084, EC 2.5.1.61). Catalysed by hydroxymethylbilane synthase: hemC (UL82_01255).
  Hydroxymethylbilane <=> Uroporphyrinogen III. Hydroxymethylbilane <=> Uroporphyrinogen III + H2O (R03165, EC 4.2.1.75). Catalysed by uroporphyrinogen-III synthase: hemD (UL82_01260).
  Uroporphyrinogen III <=> Precorrin 2. 2 S-Adenosyl-L-methionine + Uroporphyrinogen III <=> 2 S-Adenosyl-L-homocysteine + Precorrin 2 (R03194, EC 2.1.1.107). Catalysed by uroporphyrin-III C-methyltransferase: UL82_06425.
  3-Phospho-D-glycerate <=> 3-Phosphonooxypyruvate. 3-Phospho-D-glycerate + NAD+ <=> 3-Phosphonooxypyruvate + NADH + H+ (R01513, EC 1.1.1.95). Catalysed by D-3-phosphoglycerate dehydrogenase / 2-oxoglutarate reductase: serA (UL82_04175).
  D-Fructose 6-phosphate <=> D-Fructose 1,6-bisphosphate. Diphosphate + D-Fructose 6-phosphate <=> Orthophosphate + D-Fructose 1,6-bisphosphate (R00764, EC 2.7.1.90). Catalysed by ATP-dependent phosphofructokinase / diphosphate-dependent phosphofructokinase: pfkA.
  D-Ribose 5-phosphate <=> 5-Phospho-alpha-D-ribose 1-diphosphate. ATP + D-Ribose 5-phosphate <=> AMP + 5-Phospho-alpha-D-ribose 1-diphosphate (R01049, EC 2.7.6.1). Catalysed by ribose-phosphate pyrophosphokinase: prs (UL82_08205).
  L-Serine <=> O-Acetyl-L-serine. L-Serine + Acetyl-CoA <=> O-Acetyl-L-serine + CoA (R00586, EC 2.3.1.30). Catalysed by serine O-acetyltransferase: cysE (UL82_02930).
  Hydrogen sulfide + O-Acetyl-L-serine <=> Acetate + L-Cysteine. O-Acetyl-L-serine + Hydrogen sulfide <=> L-Cysteine + Acetate (R00897, EC 2.5.1.47). Catalysed by cysteine synthase: cysK (UL82_02935).
  L-Serine <=> 5,10-Methylenetetrahydromethanopterin. L-Serine + 5,6,7,8-Tetrahydromethanopterin <=> 5,10-Methylenetetrahydromethanopterin + Glycine + H2O (R09099, EC 2.1.2.1). Catalysed by glycine hydroxymethyltransferase: glyA.
  2-Phospho-D-glycerate <=> 3-Phospho-D-glycerate (R01518, EC 5.4.2.11). Catalysed by 2,3-bisphosphoglycerate-dependent phosphoglycerate mutase: gpmA (UL82_01195).
  alpha-D-Glucose 6-phosphate <=> beta-D-Fructose 6-phosphate (R02740, EC 5.3.1.9). Catalysed by glucose-6-phosphate isomerase: pgi.
  D-Gluconic acid <=> 6-Phospho-D-gluconate. ATP + D-Gluconic acid <=> ADP + 6-Phospho-D-gluconate (R01737, EC 2.7.1.12). Catalysed by gluconokinase: UL82_10485.
  L-Aspartate 4-semialdehyde <=> (2S,4S)-4-Hydroxy-2,3,4,5-tetrahydrodipicolinate. L-Aspartate 4-semialdehyde + Pyruvate <=> (2S,4S)-4-Hydroxy-2,3,4,5-tetrahydrodipicolinate + H2O (R10147, EC 4.3.3.7). Catalysed by 4-hydroxy-tetrahydrodipicolinate synthase: dapA (UL82_06310), dapA1 (UL82_09145).
  Urea <=> HCO3- + Ammonia. Urea + 2 H2O <=> HCO3- + 2 Ammonia (R13420, EC 3.5.1.5). Catalysed by urease subunit alpha: ureC (UL82_00635); urease subunit beta: ureB (UL82_00640); urease subunit gamma: ureA (UL82_00645).
  Ammonia <=> L-Glutamine. ATP + L-Glutamate + Ammonia <=> ADP + Orthophosphate + L-Glutamine (R00253, EC 6.3.1.2). Catalysed by glutamine synthetase: glnA (UL82_03870), UL82_07255.
  3'-Phosphoadenylyl sulfate <=> Adenylyl sulfate. 3'-Phosphoadenylyl sulfate + H2O <=> Adenylyl sulfate + Orthophosphate (R00508, EC 3.1.3.7). Catalysed by 3'(2'), 5'-bisphosphate nucleotidase: cysQ (UL82_08530).
  Thiosulfate <=> Sulfite. Thiosulfate + Cyanide ion <=> Sulfite + Thiocyanate (R01931, EC 2.8.1.1). Catalysed by thiosulfate/3-mercaptopyruvate sulfurtransferase: thtR (UL82_02260), sseB (UL82_09450).
  Carbamoyl phosphate <=> Ammonia + CO2. ATP + Ammonia + HCO3- <=> ADP + Carbamoyl phosphate + H2O (R00150, EC 2.7.2.2). Catalysed by carbamate kinase: arcC (UL82_00535).
  D-Glucose 1-phosphate <=> UDP-glucose. UTP + D-Glucose 1-phosphate <=> Diphosphate + UDP-glucose (R00289, EC 2.7.7.9). Catalysed by UTP--glucose-1-phosphate uridylyltransferase: galU (UL82_08365).
  UDP-glucose <=> UDP-glucuronate. UDP-glucose + H2O + 2 NAD+ <=> UDP-glucuronate + 2 NADH + 2 H+ (R00286, EC 1.1.1.22). Catalysed by UDPglucose 6-dehydrogenase: rkpK (UL82_09635).
  O-Phospho-L-serine <=> L-Serine. O-Phospho-L-serine + H2O <=> L-Serine + Orthophosphate (R00582, EC 3.1.3.3). Catalysed by phosphoserine phosphatase: serB (UL82_03070).
  Ethanol <=> Acetaldehyde. Ethanol + NADP+ <=> Acetaldehyde + NADPH + H+ (R00746, EC 1.1.1.2). Catalysed by alcohol dehydrogenase (NADP+): adhA (UL82_04030).
  Ethanol <=> Acetaldehyde. Ethanol + NAD+ <=> Acetaldehyde + NADH + H+ (R00754, EC 1.1.1.1). Catalysed by alcohol dehydrogenase, propanol-preferring: adh (UL82_09515).
  D-Fructose 1-phosphate <=> Glycerone phosphate. D-Fructose 1-phosphate <=> Glycerone phosphate + D-Glyceraldehyde (R02568, EC 4.1.2.13). Catalysed by fructose-bisphosphate aldolase, class II: fba.
  beta-D-Glucose <=> beta-D-Glucose 6-phosphate. ATP + beta-D-Glucose <=> ADP + beta-D-Glucose 6-phosphate (R01600, EC 2.7.1.2). Catalysed by glucokinase: glk (UL82_07090), UL82_09140.
  beta-D-Glucose <=> beta-D-Glucose 6-phosphate. Polyphosphate + beta-D-Glucose <=> Polyphosphate + beta-D-Glucose 6-phosphate (R02187, EC 2.7.1.63). Catalysed by polyphosphate glucokinase: ppgK (UL82_06030).
  alpha-D-Glucose <=> alpha-D-Glucose 6-phosphate. ATP + alpha-D-Glucose <=> ADP + alpha-D-Glucose 6-phosphate (R01786, EC 2.7.1.2). Catalysed by glucokinase: glk, UL82_09140.
  alpha-D-Glucose <=> alpha-D-Glucose 6-phosphate. Polyphosphate + alpha-D-Glucose <=> Polyphosphate + alpha-D-Glucose 6-phosphate (R02189, EC 2.7.1.63). Catalysed by polyphosphate glucokinase: ppgK.
  D-Glucose 1-phosphate <=> alpha-D-Glucose 6-phosphate (R00959, EC 5.4.2.2). Catalysed by phosphoglucomutase: pgm (UL82_02990).
  Benzoyl phosphate <=> Benzoate. Benzoyl phosphate + H2O <=> Benzoate + Orthophosphate (R01421, EC 3.6.1.7). Catalysed by acylphosphatase: UL82_06660.
  L-Homoserine <=> O-Phospho-L-homoserine. ATP + L-Homoserine <=> ADP + O-Phospho-L-homoserine (R01771, EC 2.7.1.39). Catalysed by homoserine kinase: thrB (UL82_07450).
  O-Phospho-L-homoserine <=> L-Threonine. O-Phospho-L-homoserine + H2O <=> L-Threonine + Orthophosphate (R01466, EC 4.2.3.1). Catalysed by threonine synthase: thrC (UL82_03895).
  L-Threonine <=> Glycine. L-Threonine <=> Glycine + Acetaldehyde (R00751, EC 4.1.2.48). Catalysed by threonine aldolase: UL82_08775.
  L-Homoserine <=> L-Aspartate 4-semialdehyde. L-Homoserine + NAD+ <=> L-Aspartate 4-semialdehyde + NADH + H+ (R01773, EC 1.1.1.3). Catalysed by homoserine dehydrogenase: hom (UL82_07455).
  L-Homoserine <=> L-Aspartate 4-semialdehyde. L-Homoserine + NADP+ <=> L-Aspartate 4-semialdehyde + NADPH + H+ (R01775, EC 1.1.1.3). Catalysed by homoserine dehydrogenase: hom.
  (S)-Lactate <=> Pyruvate. (S)-Lactate + NAD+ <=> Pyruvate + NADH + H+ (R00703, EC 1.1.1.27). Catalysed by L-lactate dehydrogenase: ldh (UL82_10100).
  N-Succinyl-LL-2,6-diaminoheptanedioate <=> LL-2,6-Diaminoheptanedioate. N-Succinyl-LL-2,6-diaminoheptanedioate + H2O <=> Succinate + LL-2,6-Diaminoheptanedioate (R02734, EC 3.5.1.18). Catalysed by succinyl-diaminopimelate desuccinylase: dapE (UL82_07775).
  LL-2,6-Diaminoheptanedioate <=> meso-2,6-Diaminoheptanedioate (R02735, EC 5.1.1.7). Catalysed by diaminopimelate epimerase: dapF (UL82_06185).
  meso-2,6-Diaminoheptanedioate <=> L-Lysine. meso-2,6-Diaminoheptanedioate <=> L-Lysine + CO2 (R00451, EC 4.1.1.20). Catalysed by diaminopimelate decarboxylase: lysA (UL82_07460).
  D-Fructose <=> D-Fructose 1-phosphate. Protein N(pi)-phospho-L-histidine + D-Fructose <=> Protein histidine + D-Fructose 1-phosphate (R03232, EC 2.7.1.202). Catalysed by fructose PTS system EIIBC or EIIC component: UL82_06155.
  2-Carboxy-2,5-dihydro-5-oxofuran-2-acetate <=> 2-Oxo-2,3-dihydrofuran-5-acetate. 2-Carboxy-2,5-dihydro-5-oxofuran-2-acetate <=> 2-Oxo-2,3-dihydrofuran-5-acetate + CO2 (R03470, EC 4.1.1.44). Catalysed by 4-carboxymuconolactone decarboxylase: UL82_09675.
  D-Allose 6-phosphate <=> D-Allulose 6-phosphate (R09030, EC 5.3.1.6). Catalysed by ribose 5-phosphate isomerase B: rpiB.
  O-Phospho-L-serine <=> 3-Phosphonooxypyruvate. O-Phospho-L-serine + 2-Oxoglutarate <=> 3-Phosphonooxypyruvate + L-Glutamate (R04173, EC 2.6.1.52). Catalysed by phosphoserine aminotransferase: serC (UL82_08630).
  2,3,4,5-Tetrahydrodipicolinate <=> (2S,4S)-4-Hydroxy-2,3,4,5-tetrahydrodipicolinate. 2,3,4,5-Tetrahydrodipicolinate + NAD+ + H2O <=> (2S,4S)-4-Hydroxy-2,3,4,5-tetrahydrodipicolinate + NADH + H+ (R04198, EC 1.17.1.8). Catalysed by 4-hydroxy-tetrahydrodipicolinate reductase: dapB (UL82_06320).
  2,3,4,5-Tetrahydrodipicolinate <=> (2S,4S)-4-Hydroxy-2,3,4,5-tetrahydrodipicolinate. 2,3,4,5-Tetrahydrodipicolinate + NADP+ + H2O <=> (2S,4S)-4-Hydroxy-2,3,4,5-tetrahydrodipicolinate + NADPH + H+ (R04199, EC 1.17.1.8). Catalysed by 4-hydroxy-tetrahydrodipicolinate reductase: dapB.
  2,3,4,5-Tetrahydrodipicolinate <=> N-Succinyl-2-L-amino-6-oxoheptanedioate. Succinyl-CoA + 2,3,4,5-Tetrahydrodipicolinate + H2O <=> CoA + N-Succinyl-2-L-amino-6-oxoheptanedioate (R04365, EC 2.3.1.117). Catalysed by 2,3,4,5-tetrahydropyridine-2,6-dicarboxylate N-succinyltransferase: dapD (UL82_07780), UL82_07795.
  trans-3-Chloro-2-propene-1-ol <=> trans-3-Chloroallyl aldehyde. trans-3-Chloro-2-propene-1-ol + NAD+ <=> trans-3-Chloroallyl aldehyde + NADH + H+ (R05233, EC 1.1.1.1). Catalysed by alcohol dehydrogenase, propanol-preferring: adh.
  cis-3-Chloro-2-propene-1-ol <=> cis-3-Chloroallyl aldehyde. cis-3-Chloro-2-propene-1-ol + NAD+ <=> cis-3-Chloroallyl aldehyde + NADH + H+ (R05234, EC 1.1.1.1). Catalysed by alcohol dehydrogenase, propanol-preferring: adh.
  1-Hydroxymethylnaphthalene <=> 1-Naphthaldehyde. 1-Hydroxymethylnaphthalene + NAD+ <=> 1-Naphthaldehyde + NADH + H+ (R06917, EC 1.1.1.1). Catalysed by alcohol dehydrogenase, propanol-preferring: adh.
  (2-Naphthyl)methanol <=> 2-Naphthaldehyde. (2-Naphthyl)methanol + NAD+ <=> 2-Naphthaldehyde + NADH + H+ (R06927, EC 1.1.1.1). Catalysed by alcohol dehydrogenase, propanol-preferring: adh.
  Methanesulfonic acid <=> Sulfite. Methanesulfonic acid + Reduced FMN + Oxygen <=> FMN + Sulfite + H2O + Formaldehyde (R10206, EC 1.14.14.34, 1.14.14.5). Catalysed by FMN reductase: UL82_05780, UL82_06590.

Modules complete in this genome:
  Pentose phosphate pathway, non-oxidative phase, fructose-6P => ribose-5P (M00007)
  Phosphate acetyltransferase-acetate kinase pathway, acetyl-CoA => acetate (M00579)
  CAM (Crassulacean acid metabolism), dark (M00168)
